Membrane Lipid Metabolism in Escherichia coli str. K-12 substr. MG1655
Subsystem of tsampler (dmccloskey/thermodynamics), a genome-scale metabolic model of Escherichia coli str. K-12 substr. MG1655. It holds 3 reactions and 7 genes.

1. acetyl-CoA carboxylase (ACCOAC), EC 6.4.1.2
   ATP [cytosol] + Acetyl-CoA [cytosol] + Bicarbonate [cytosol] -> Malonyl-CoA [cytosol] + ADP [cytosol] + Phosphate [cytosol] + H+ [cytosol] + ACCOAC_plus
   Genes: accA [b0185] and accD [b2316] and accB [b3255] and accC [b3256]

2. Malonyl-CoA-ACP transacylase (MCOATA), EC 2.3.1.-, 2.3.1.0, 2.3.1.39
   Malonyl-CoA [cytosol] + acyl carrier protein [cytosol] -> Coenzyme A [cytosol] + Malonyl-[acyl-carrier protein] [cytosol] + MCOATA_plus
   Genes: acpP [b1094] and fabD [b1092]

3. beta-ketoacyl-ACP synthase (2) (KAS15), EC 2.3.1.180
   Acetyl-CoA [cytosol] + H+ [cytosol] + Malonyl-[acyl-carrier protein] [cytosol] -> Coenzyme A [cytosol] + CO2 [cytosol] + Acetoacetyl-ACP [cytosol] + KAS15_plus
   Genes: fabH [b1091]

Genes: accA, accD, accB, accC, fabH, acpP, fabD